Gut microbiome atlas model msp_0893: Citrate cycle (TCA cycle)
Organism: Faecalibacterium prausnitzii 2 (metagenomic species pangenome msp_0893)
8 reactions.
The model file names no subsystems; reactions are grouped by the subsystem or pathway that their identifiers have in BiGG, VMH, KEGG or MetaCyc, so a group may be only a fragment of its pathway.

1. Oxalosuccinate:NADP+ oxidoreductase (decarboxylating), EC 1.1.1.42
   H+ + Oxalosuccinate => CO2 + 2-Oxoglutarate  (cytosol)

2. 2-oxoglutarate:ferredoxin oxidoreductase (decarboxylating), EC 1.2.7.3
   CoA + 2-Oxoglutarate + 2 Oxidizedferredoxin => CO2 + 2 H+ + Succinyl-CoA + 2 Reducedferredoxin  (cytosol)

3. Citrate oxaloacetate-lyase ((pro-3S)-CH2COO- -> acetyl-CoA), EC 2.3.3.1, 2.3.3.3, 4.1.3.7
   H2O + Acetyl-CoA + Oxaloacetate => CoA + H+ + Citrate  (cytosol)

4. citrate hydro-lyase, EC 4.2.1.3, 4.2.1.4
   Citrate <=> H2O + cis-Aconitate  (cytosol)

5. isocitrate hydro-lyase, EC 4.2.1.3
   Isocitrate <=> H2O + cis-Aconitate  (cytosol)

6. (S)-Malate hydro-lyase, EC 4.2.1.2
   L-Malate <=> H2O + Fumarate  (cytosol)

7. Succinate:ubiquinone oxidoreductase, EC 1.3.5.1
   Succinate + Q <=> Fumarate + QH2  (cytosol)

8. Isocitrate:NADP+ oxidoreductase (decarboxylating), EC 1.1.1.42
   NADPH + H+ + Oxalosuccinate => NADP + Isocitrate  (cytosol)